One subsystem of Path2Models BMID000000141538, a genome-scale metabolic model of Marinobacter aquaeolei (strain ATCC 700491 / DSM 11845 / VT8): 28 reactions and 72 genes.
The model assigns no subsystems; reactions are grouped by the KEGG pathway of their KEGG reaction, so a group may be only a fragment of its pathway. Arrows are two-way because the pipeline did not curate directions.

1. Succinate:CoA ligase (ADP-forming), EC 6.2.1.4, 6.2.1.5
   ADP + phosphate + succinyl-CoA(5-) <=> CoA + succinate(2-) + ATP  (intracellular)
   Genes: Maqu_1157 or Maqu_1158

2. Succinate:(acceptor) oxidoreductase, EC 1.3.5.1, 1.3.99.1
   H(+) + succinate(2-) + FAD <=> H(+) + FADH2 + fumarate(2-)  (intracellular)
   Genes: Maqu_1150 or Maqu_1151 or Maqu_1152 or Maqu_1153

3. (S)-malate hydro-lyase (fumarate-forming), EC 4.2.1.2
   H2O + fumarate(2-) <=> (S)-malate  (intracellular)
   Genes: Maqu_2035 or Maqu_3405 or MetaCyc_GHYZ_3467_MONOMER

4. succinyl-CoA:malate CoA-transferase, EC 2.8.3.-
   succinyl-CoA(5-) + (S)-malate <=> (S)-malyl-CoA + succinate(2-)  (intracellular)
   Genes: Maqu_1157 or Maqu_1158

5. (S)-malate:NAD+ oxidoreductase, EC 1.1.1.299, 1.1.1.37, 1.1.1.38
   H(+) + NADH(2-) + oxaloacetate <=> NAD(+) + (S)-malate  (intracellular)

6. (S)-3-Hydroxybutanoyl-CoA:NAD+ oxidoreductase, EC 1.1.1.157, 1.1.1.211, 1.1.1.35
   H(+) + NADH(2-) + acetoacetyl-CoA(4-) <=> (S)-3-hydroxybutanoyl-CoA(4-) + NAD(+)  (intracellular)
   Genes: Maqu_1144 or Maqu_2490

7. (S)-3-Hydroxybutanoyl-CoA hydro-lyase, EC 4.2.1.-, 4.2.1.116, 4.2.1.17, 4.2.1.55
   H2O + crotonoyl-CoA(4-) <=> (S)-3-hydroxybutanoyl-CoA(4-)  (intracellular)
   Genes: Maqu_1144 or Maqu_2168 or Maqu_2490 or Maqu_2912 or MetaCyc_GHYZ_1485_MONOMER or MetaCyc_GHYZ_2172_MONOMER or MetaCyc_GHYZ_2178_MONOMER or MetaCyc_GHYZ_2216_MONOMER or MetaCyc_GHYZ_2865_MONOMER or MetaCyc_GHYZ_3714_MONOMER or MetaCyc_GHYZ_3905_MONOMER

8. 5-methyltetrahydrofolate:NAD+ oxidoreductase, EC 1.5.1.20
   H(+) + NADH(2-) + (6R)-5,10-methylenetetrahydrofolate <=> 5-methyltetrahydrofolate(2-) + NAD(+)  (intracellular)
   Genes: Maqu_3044 or MetaCyc_GHYZ_3103_MONOMER

9. isocitrate hydro-lyase (cis-aconitate-forming), EC 4.2.1.3
   H2O + cis-aconitate(3-) <=> isocitrate(3-)  (intracellular)
   Genes: Maqu_1664 or Maqu_1859 or Maqu_3674

10. Isocitrate:NADP+ oxidoreductase (decarboxylating), EC 1.1.1.42
   CO(2) + 2-oxoglutarate + NADPH <=> NADP(+) + isocitrate(3-)  (intracellular)
   Genes: Maqu_0090

11. 3-oxopropanoate:NADP+ oxidoreductase (CoA-malonylating), EC 1.2.1.-, 1.2.1.18, 1.2.1.75
   H(+) + malonyl-CoA(5-) + NADPH <=> CoA + 3-oxopropanoate + NADP(+)  (intracellular)
   Genes: Maqu_2133

12. 5,10-methylenetetrahydrofolate:NADP+ oxidoreductase, EC 1.5.1.5
   (6R)-5,10-methylenetetrahydrofolate + NADP(+) <=> (6R)-5,10-methenyltetrahydrofolate + NADPH  (intracellular)
   Genes: Maqu_1842 or MetaCyc_GHYZ_1882_MONOMER

13. 5,10-Methenyltetrahydrofolate 5-hydrolase (decyclizing), EC 3.5.4.9, 6.3.4.3
   H2O + (6R)-5,10-methenyltetrahydrofolate <=> H(+) + 10-formyltetrahydrofolate(2-)  (intracellular)
   Genes: Maqu_1842 or MetaCyc_GHYZ_1882_MONOMER

14. Formate:tetrahydrofolate ligase (ADP-forming), EC 3.5.4.9, 6.3.4.3
   ATP + formate + (6S)-5,6,7,8-tetrahydrofolate <=> 10-formyltetrahydrofolate(2-) + ADP + phosphate  (intracellular)
   Genes: Maqu_0945 or Maqu_2478 or Maqu_3450 or MetaCyc_GHYZ_1882_MONOMER

15. formate:NADP+ oxidoreductase, EC 1.2.1.2, 1.2.1.43
   formate + NADP(+) <=> CO(2) + NADPH  (intracellular)
   Genes: Maqu_0643

16. phosphate:oxaloacetate carboxy-lyase (adding phosphate;phosphoenolpyruvate-forming), EC 4.1.1.31
   H(+) + oxaloacetate + phosphate <=> CO(2) + H2O + phosphoenolpyruvate  (intracellular)
   Genes: Maqu_2234 or Maqu_3754

17. pyruvate:ferredoxin 2-oxidoreductase (CoA-acetylating), EC 1.2.7.-, 1.2.7.1
   H(+) + CO(2) + reduced ferredoxin + acetyl-CoA(4-) <=> CoA + oxidized ferredoxin + pyruvate  (intracellular)
   Genes: Maqu_1156 or Maqu_3327 or Maqu_3328 or Maqu_3487

18. 2-oxoglutarate:ferredoxin oxidoreductase (decarboxylating), EC 1.2.7.3
   2 H(+) + CO(2) + 2 reduced ferredoxin + succinyl-CoA(5-) <=> CoA + 2 oxidized ferredoxin + 2-oxoglutarate  (intracellular)
   Genes: Maqu_1154 or Maqu_1155 or Maqu_1156 or Maqu_3487

19. ATP:pyruvate,water phosphotransferase, EC 2.7.9.2
   H2O + pyruvate + ATP <=> 2 H(+) + AMP + phosphoenolpyruvate + phosphate  (intracellular)
   Genes: Maqu_1883 or Maqu_1831 or Maqu_3252 or Maqu_3917 or MetaCyc_GHYZ_303_MONOMER or MetaCyc_GHYZ_1923_MONOMER

20. Pyruvate:carbon-dioxide ligase (ADP-forming), EC 6.4.1.1
   pyruvate + ATP + bicarbonate <=> H(+) + oxaloacetate + ADP + phosphate  (intracellular)
   Genes: Maqu_0970 or Maqu_0971 or Maqu_0972

21. acetyl-CoA:oxaloacetate C-acetyltransferase [(pro-S)-carboxymethyl-forming, ADP-phosphorylating], EC 2.3.3.8, 4.1.3.6
   CoA + citrate + ATP <=> acetyl-CoA(4-) + oxaloacetate + ADP + phosphate  (intracellular)
   Genes: Maqu_1149

22. Acetate:CoA ligase (AMP-forming), EC 6.2.1.1
   diphosphate(3-) + AMP + acetyl-CoA(4-) <=> CoA + acetate + ATP  (intracellular)
   Genes: Maqu_2219 or MetaCyc_GHYZ_2267_MONOMER or MetaCyc_GHYZ_90_MONOMER

23. ATP:acetate phosphotransferase, EC 2.7.2.1, 2.7.2.15
   acetyl phosphate(2-) + ADP <=> acetate + ATP  (intracellular)
   Genes: Maqu_1133 or MetaCyc_GHYZ_1158_MONOMER

24. Acetyl-CoA:acetyl-CoA C-acetyltransferase, EC 2.3.1.16, 2.3.1.9
   CoA + acetoacetyl-CoA(4-) <=> 2 acetyl-CoA(4-)  (intracellular)
   Genes: Maqu_2016 or Maqu_2117 or Maqu_2489 or Maqu_2696 or Maqu_3162

25. acetyl-CoA:phosphate acetyltransferase, EC 2.3.1.8
   CoA + acetyl phosphate(2-) <=> acetyl-CoA(4-) + phosphate  (intracellular)
   Genes: Maqu_1132 or Maqu_1231 or MetaCyc_GHYZ_1157_MONOMER or MetaCyc_GHYZ_1261_MONOMER

26. Acetyl-CoA:carbon-dioxide ligase (ADP-forming), EC 6.4.1.2
   H(+) + malonyl-CoA(5-) + ADP + phosphate <=> acetyl-CoA(4-) + ATP + bicarbonate  (intracellular)
   Genes: Maqu_0917 or Maqu_1556 or Maqu_3444 or Maqu_3445

27. citrate hydro-lyase (cis-aconitate-forming), EC 4.2.1.3, 4.2.1.4
   H2O + cis-aconitate(3-) <=> citrate  (intracellular)
   Genes: Maqu_1664 or Maqu_1859 or Maqu_3674 or MetaCyc_GHYZ_3736_MONOMER or MetaCyc_GHYZ_1697_MONOMER or MetaCyc_GHYZ_1899_MONOMER

28. 3-Hydroxypropionyl-CoA hydro-lyase, EC 4.2.1.116, 4.2.1.17
   H2O + acryloyl-CoA(4-) <=> 3-hydroxypropanoyl-CoA(4-)  (intracellular)
   Genes: Maqu_1144 or Maqu_2168 or Maqu_2490 or Maqu_2912

Genes: Maqu_2219, MetaCyc_GHYZ_2267_MONOMER, MetaCyc_GHYZ_90_MONOMER, Maqu_1157, Maqu_1158, Maqu_2035, Maqu_3405, MetaCyc_GHYZ_3467_MONOMER, Maqu_1664, Maqu_1859, Maqu_3674, MetaCyc_GHYZ_3736_MONOMER, MetaCyc_GHYZ_1697_MONOMER, MetaCyc_GHYZ_1899_MONOMER, Maqu_1144, Maqu_2490, Maqu_2168, Maqu_2912, MetaCyc_GHYZ_1485_MONOMER, MetaCyc_GHYZ_2172_MONOMER, MetaCyc_GHYZ_2178_MONOMER, MetaCyc_GHYZ_2216_MONOMER, MetaCyc_GHYZ_2865_MONOMER, MetaCyc_GHYZ_3714_MONOMER, MetaCyc_GHYZ_3905_MONOMER, Maqu_2016, Maqu_2117, Maqu_2489, Maqu_2696, Maqu_3162, Maqu_1132, Maqu_1231, MetaCyc_GHYZ_1157_MONOMER, MetaCyc_GHYZ_1261_MONOMER, Maqu_1133, MetaCyc_GHYZ_1158_MONOMER, Maqu_0090, Maqu_2234, Maqu_3754, Maqu_1883, Maqu_1831, Maqu_3252, Maqu_3917, MetaCyc_GHYZ_303_MONOMER, MetaCyc_GHYZ_1923_MONOMER, Maqu_0917, Maqu_1556, Maqu_3444, Maqu_3445, Maqu_2133, Maqu_1150, Maqu_1151, Maqu_1152, Maqu_1153, Maqu_3044, MetaCyc_GHYZ_3103_MONOMER, Maqu_1842, MetaCyc_GHYZ_1882_MONOMER, Maqu_0945, Maqu_2478, Maqu_3450, Maqu_1156, Maqu_3327, Maqu_3328, Maqu_3487, Maqu_1149, Maqu_0970, Maqu_0971, Maqu_0972, Maqu_1154, Maqu_1155, Maqu_0643

Subsystem: Carbon fixation pathways in prokaryotes